blankName (saracardoso/Metabolic_Models): Isolated
Organism: Homo sapiens
21 reactions and 474 genes.

reaction | equation | compartment | EC | gene rule | PMID
MAR08643 | cocaine + H2O → benzoate + ecgonine-methyl ester + H+ | cytosol | 3.1.1.1, 3.1.1.84, 3.1.1.56 | CES5A or CES3 or CES2 or CES1 | - Closed in the default model.
MAR08645 | cocaine + H2O → benzoate + ecgonine-methyl ester + H+ | endoplasmic reticulum | 3.1.1.84 | CES2 | -
MAR09465 | H2O + isomaltose → 2 glucose | extracellular | 3.2.1.10 | SI | 17194452 Closed in the default model.
MAR09474 | hippurate + SAM → H+ + O-methylhippurate + SAH | cytosol | 2.1.1.6 | COMT or LRRC51 or TOMT | 4436409 Closed in the default model.
MAR09483 | 2 H2O + kinetensin → kinetensin 1-3 + kinetensin 4-8 + leucine | extracellular | 3.4.21.59 | TPSD1 or TPSAB1 or TPSB2 | 1800960 Closed in the default model.
MAR09801 | GTP + L-hydroxylysine ⇌ GDP + 5-Phosphonooxy-L-lysine | cytosol | 2.7.1.81 | HYKK | -
MAR09807 | H2O + 5-Phosphonooxy-L-lysine → 2-aminoadipate 6-semialdehyde + H+ + NH3 + Pi | cytosol | 4.2.3.134 | PHYKPL | -
MAR09556 | H2O + lactose-6-phosphate → lactose + Pi | extracellular | 3.2.1.23 | LCT and GLB1L and GLB1 and TMPPE | 3109378 Closed in the default model.
MAR09561 | H2O + retinyl palmitate → H+ + palmitate + retinol | extracellular | - | CLPS | 10769148, 8017323
MAR09571 | gamma-glutamyl-beta-cyanoalanine + H2O → glutamate + H+ + L-3-cyanoalanine | extracellular | 2.3.2.2 | GGT5 or GGT1 or GGTLC2 or GGT7 or GGT2P or GGT6 or GGTLC3 | 1968061 Closed in the default model.
MAR09572 | glutamate + 2 H+ + L-3-cyanoalanine → CO2 + gamma-glutamyl-3-aminopropiononitrile + H2O | extracellular | 2.3.2.2 | GGT5 or GGT1 or GGTLC2 or GGT7 or GGT2P or GGT6 or GGTLC3 | 1968061 Closed in the default model.
MAR09798: Formation of Alanylalanine | ATP + 2 D-alanine → ADP + H+ + Pi + D-alanyl-D-alanine | cytosol | 6.3.2.4 | - | - Closed in the default model.
MAR06861: Hydrolysis of Alanylalanine | H2O + D-alanyl-D-alanine → 2 alanine | cytosol | - | CNDP2 or CNDP1 | 6993048, 4652039, 4919261, 20178671, 12473676 Closed in the default model.
MAR09488 | 2 [phosphorylase B] + 4 ATP → [phosphorylase A] + 4 ADP | cytosol | 2.7.11.19 | (PHKA1 and PHKB and PHKG1) or PHKA2 or CALM2 or PHKG2 or CALM3 or CALM1 | - Closed in the default model.
MAR09489 | [phosphorylase A] + 4 H2O → 2 [phosphorylase B] + 4 H+ + 4 Pi | cytosol | 3.1.3.17 | - | - Closed in the default model.
MAR09493 | MAM00190c + ATP → [myosin light chain]-phosphate + ADP | cytosol | 2.7.11.18 | MYLK or MYLK2 or OBSL1 or MYLK3 or MYLK4 | - Closed in the default model.
MAR09494 | [myosin light chain]-phosphate + H2O → MAM00190c + H+ + Pi | cytosol | 3.1.3.53 | - | - Closed in the default model.
MAR09516 | [pyruvate dehydrogenase (acetyl transferring)]-phosphate + H2O → [pyruvate dehydrogenase (acetyl transferring)] + Pi | cytosol | 3.1.3.43 | PDP1 or PDP2 | - Closed in the default model.
MAR09517 | [pyruvate dehydrogenase (acetyl transferring)] + ATP → [pyruvate dehydrogenase (acetyl transferring)]-phosphate + ADP + H+ | cytosol | 2.7.11.2 | PDK4 or PDK2 or PDK3 or PDK1 | - Closed in the default model.
MAR09577 | [protein] + ATP → ADP + phosphoprotein | cytosol | 2.7.11.1, 2.7.11.8, 2.7.11.9, 2.7.11.10, 2.7.11.11, 2.7.11.12, 2.7.11.13, 2.7.11.17, 2.7.11.21, 2.7.11.22, 2.7.11.24, 2.7.11.25, 2.7.11.30, 2.7.12.1, 2.7.12.2 | (TGFBR1 and TGFBR2) or (IKBKB and CHUK) or (TRPM7 and TRPM6) or (CSNK2A2 and CSNK2A1) or (CDK8 and CDK19) or (RAF1 and BRAF) or CAMKK1 or PRKAR2B or MAP3K14 or MAP3K9 or CDKL3 or MARK4 or CDKL5 or CAMK1G or CDK11A or DYRK4 or MAP4K3 or MAP4K5 or CLK1 or PRKCH or VRK2 or MAP2K3 or DAPK2 or TRIO or MAPK9 or EIF2AK2 or CDK14 or CAMK2B or RIOK2 or CDK17 or WNK1 or HIPK2 or PKN2 or MAP2K4 or SLK or PRKCQ or CDK13 or PRKCZ or ROCK1 or MAST4 or MAPK6 or TESK2 or CSNK2A2 or CAMK2A or MAP4K4 or RPS6KA2 or MYO3B or PRKACA or RPS6KA6 or SPEG or MARK2 or STK10 or MAP3K13 or NUAK1 or MARK3 or MAP2K7 or PAK3 or ARAF or MKNK1 or MOK or STK17B or ULK2 or MAP3K4 or MAST2 or EIF2AK1 or NLK or AURKA or MAPKAPK5 or IRAK3 or MAP3K20 or MAP3K1 or MYO3A or SRPK1 or CDC7 or MAST3 or MKNK2 or MAPK1 or CDKL1 or VRK1 or RPS6KA5 or SGK2 or STK4 or CSNK2A1 or PAK5 or RIOK3 or PIM2 or CDK16 or STK24 or MAPK3 or SGK3 or RIPK2 or STK3 or MAP4K1 or DMPK or VRK3 or AURKC or DYRK1B or AKT2 or PRKD2 or MAST1 or CDK6 or PRKAG2 or LIMK1 or TESK1 or MAPK8 or BMPR1A or MAP3K8 or RPS6KB1 or PRKAR1A or MAP2K6 or MAPK10 or HIPK3 or CAMKK2 or MAK or MAPK14 or STK38 or CILK1 or PRP4K or TTK or CERT1 or CLK4 or CSNK1A1 or PRKAR2A or NEK11 or MAPKAPK3 or ACVR2B or NEK4 or ACVR1 or STK16 or PASK or STK25 or PRKD3 or AAK1 or MARK1 or AKT3 or CDK18 or NEK2 or RPS6KA1 or STK11 or SGK1 or NEK6 or NEK9 or MASTL or ACVR2A or CIT or PKN1 or CDK2 or ACVR1C or RIOK1 or GTF2F1 or STK35 or WNK4 or PRKCG or MAP2K2 or DYRK2 or PKMYT1 or EIF2AK4 or RIPK3 or PRKCSH or STK33 or PAK4 or MAP3K10 or PNCK or LATS1 or PRKAB2 or PRKAA1 or DSTYK or DCLK1 or CSNK1G2 or CDK7 or IRAK2 or CAMK1 or ROCK2 or ERN2 or STK26 or TAOK3 or SRPK2 or MAP3K7 or AMHR2 or CDK4 or ACVR1B or NEK3 or RPS6KC1 or CDK9 or PIM1 or RIPK1 or NEK1 or MAP2K5 or PAK6 or CDK15 or PRKG2 or BMPR1B or BMP2K or CDKL2 or ACVRL1 or MAP3K12 or TSSK4 or ULK3 or PDPK1 or MINK1 or CSNK1D or MAPK4 or HUNK or AKT1 or PLK4 or MAP3K6 or PRKACB or DYRK3 or MAP3K21 or CDC42BPA or CAMK2D or PLK2 or MYLK4 or TLK2 or CASK or TAF1 or PSKH2 or CAMK2G or PAK1 or ATM or CHEK1 or TAOK2 or LATS2 or CSNK1G3 or NEK7 or UHMK1 or CAMK4 or STK32B or PRKCA or LRRK1 or TNIK or TTN or CDK20 or MAPK13 or BUB1B or SMG1 or DYRK1A or PINK1 or PSKH1 or KALRN or PKN3 or BRSK1 or TAOK1 or SIK3 or NEK8 or RPS6KA4 or PRKAA2 or TSSK3 or MAPKAPK2 or HIPK1 or STK36 or NUAK2 or PRKCI or SNRK or PRKCD or STK17A or CDK5 or FASTK or PRKACG or WNK2 or MELK or STK32C or ILK or WEE1 or MAPK7 or PRKCB or PLK1 or CDK12 or DAPK3 or ULK4 or MAP4K2 or PBK or MLKL or MAP2K1 or CSNK1G1 or STK32A or BUB1 or MAP3K2 or SIK2 or CDK1 or DCLK2 or PRKCE or CDC42BPG or EIF2AK3 or TP53RK or MOS or OXSR1 or MAP3K11 or PLK3 or BRSK2 or ATR or RPS6KB2 or CLK2 or ULK1 or RPS6KA3 or TSSK6 or ERN1 or GAK or AURKB or CLK3 or CSNK1A1L or PAK2 or MAP3K15 or MAPK15 or LMTK1 or LIMK2 or CAMK1D or RIPK4 or TBK1 or CHEK2 or PRKX or IRAK1 or PRKD1 or SRPK3 or CDK10 or MAPK11 or PRKG1 or BCR or MAPK12 or PRKAR1B or SBK1 or LRRK2 or STK31 or PIK3R4 or WNK3 or DAPK1 or NEK5 or MAP3K5 or IRAK4 or PIM3 or TLK1 or STK39 or CDC42BPB or MAP3K3 or BMPR2 or WHR1 or CSNK2B or CDKL4 or TSSK2 or STK38L or TSSK1B or CSNK1E or WEE2 or CDK11B or CDK3 or PRKDC or IKBKE | - Closed in the default model.
MAR09578 | H2O + phosphoprotein → [protein] + H+ + Pi | cytosol | 3.1.3.16 | (PPP3CA and PPP3R1) or (PPP2R1A and PPP2CA) or (PPP2CB and PPP2R1A and PPP2R2A) or PPP5C or PHLPP2 or CTDP1 or PPP2R3A or PPP2R2C or DUSP13B or DUSP12 or PHLPP1 or SSH1 or PPEF1 or PPM1F or CDKN3 or PPM1A or PPP3CB or DUSP3 or PTPMT1 or DUSP16 or EPM2A or DUSP22 or PPM1G or PPP6C or PPP1R3C or DUSP1 or DUSP4 or PPP3CC or RPAP2 or STYXL1 or DUSP9 or PPP1R1B or ILKAP or DUSP26 or PPP1R1A or PPP2R1B or PPM1B or DUSP5 or DUSP6 or SSH2 or DUSP10 or DUSP11 or CTDSP1 or CTDSPL or DUSP15 or PPP4C or PPP1R3A or PPEF2 or PPP2R2B or DUSP2 or DUSP23 or SSU72 or DUSP19 or PPM1K or DUSP7 or PPM1M or UBLCP1 or DUSP18 or PPP2R3B or PPM1D or PPP1CA or SSH3 or PPM1E or CTDSP2 or PPP1R2 or DUSP8 or PPP1CC or PPP3R2 or DUSP28 or DUSP29 or DUSP21 or STYXL2 or PPP1CB or PGAM5 or DUSP14 | - Closed in the default model.